AGORA2 Lactobacillus iners UPII 143 D: Nucleotide sugar metabolism
Organism: Lactobacillus iners UPII 143 D
3 reactions and 6 genes.
Reactions are grouped by the subsystem they have in other AGORA2 strains.

- CDP-3,6-dideoxy-D-glucose ⇌ CDP-3,6-dideoxy-D-mannose in the cytoplasm. CDP-3,6-dideoxy-D-glucose 2-epimerase, encoded by WP_006737422.1 or HMPREF0522_RS04680.
- ADP + proton + alpha-D-Ribose 5-phosphate ⇌ ADPribose + hydrogenphosphate in the cytoplasm. ADP:D-ribose-5-phosphate adenylyltransferase, encoded by HMPREF0522_RS00690 or WP_006729611.1.
- ATP + alpha-D-Ribose 5-phosphate ⇌ ADP + proton + D-Ribose 1,5-bisphosphate in the cytoplasm. ATP:D-ribose-5-phosphate 1-phosphotransferase, encoded by HMPREF0522_RS02410 or G6Z82_RS04365.

Genes: WP_006737422.1, HMPREF0522_RS04680, HMPREF0522_RS00690, WP_006729611.1, HMPREF0522_RS02410, G6Z82_RS04365